A KEGG organism pathway
Organism: Exiguobacterium sp. MH3 (Prokaryotes > Bacteria > Bacilli > Exiguobacterium)
The steps and any description are KEGG's general ones. This genome's genes are matched to them by orthology.

Genes:
- U719_11685: single-stranded DNA exonuclease RecJ [K07462; EC 3.1.-.-]
- U719_16475: single-stranded DNA-binding protein [K03111]
- U719_16560: recombinase F [K03629]
- U719_04340: DNA repair protein RecO [K03584]
- U719_16670: recombinase RecR [K06187]
- U719_05355: recombinase RecA [K03553]
- U719_12210: DNA polymerase I [K02335; EC 2.7.7.7]
- U719_11720: Holliday junction DNA helicase RuvA [K03550]
- U719_11715: Holliday junction DNA helicase RuvB [K03551; EC 5.6.2.4]
- U719_10790: ATP-dependent DNA helicase [K03655; EC 5.6.2.4]
- U719_11605: recombinase RecD [K03581; EC 3.1.11.5]
- U719_12280: DNA polymerase III subunit alpha [K02337; EC 2.7.7.7]
- polC (U719_10440): DNA polymerase III subunit alpha [K03763; EC 2.7.7.7]
- U719_16550: DNA polymerase III subunit beta [K02338; EC 2.7.7.7]
- U719_16660: DNA polymerase III subunit gamma/tau [K02343; EC 2.7.7.7]
- U719_04080: DNA polymerase III subunit delta [K02340; EC 2.7.7.7]
- U719_00040: DNA-directed DNA polymerase [K02341; EC 2.7.7.7]
- U719_15545: DNA polymerase III [K02342; EC 2.7.7.7]
- U719_10865: primosomal protein N' [K04066; EC 5.6.2.4]

This pathway is Homologous recombination - Exiguobacterium sp. MH3.
KEGG pathway exm03440
Class: Genetic Information Processing > Replication and repair

Homologous recombination (HR) is essential for the accurate repair of DNA double-strand breaks (DSBs), potentially lethal lesions. HR takes place in the late S-G2 phase of the cell cycle and involves the generation of a single-stranded region of DNA, followed by strand invasion, formation of a Holliday junction, DNA synthesis using the intact strand as a template, branch migration and resolution. It is investigated that RecA/Rad51 family proteins play a central role. The breast cancer susceptibility protein Brca2 and the RecQ helicase BLM (Bloom syndrome mutated) are tumor suppressors that maintain genome integrity, at least in part, through HR.
